A KEGG organism pathway
Organism: Streptococcus iniae YSFST01-82 (Prokaryotes > Bacteria > Bacilli > Streptococcus)
Derived from the reference map by orthology, which does not show that the pathway is active here.

[Reactions]
- D-Glucose 1-phosphate => dTDP-glucose. dTTP + D-Glucose 1-phosphate <=> Diphosphate + dTDP-glucose (R02328, EC 2.7.7.24). Catalysed by glucose-1-phosphate thymidylyltransferase: SI82_03910.
- dTDP-glucose => dTDP-4-oxo-6-deoxy-D-glucose. dTDP-glucose <=> dTDP-4-oxo-6-deoxy-D-glucose + H2O (R06513, EC 4.2.1.46). Catalysed by dTDP-glucose 4,6-dehydratase: SI82_03920.

This pathway is Acarbose and validamycin biosynthesis - Streptococcus iniae YSFST01-82.
KEGG pathway siz00525
Class: Metabolism > Biosynthesis of other secondary metabolites
